191610.3 (emmamglass/ProbioticsAndWomensHealth): Valine, leucine and isoleucine degradation
Organism: Corynebacterium atypicum
10 reactions and 13 genes.
The model file names no subsystems; reactions are grouped by the subsystem or pathway that their identifiers have in BiGG, VMH, KEGG or MetaCyc, so a group may be only a fragment of its pathway.
The model names genes by KEGG entries, such as cax:CATYP_02640. These are probably homologs, not this organism's own genes.

1. Propionyl-Coa Carboxylase (rxn20619_c), EC 6.4.1.3
   Propionyl-CoA + H2CO3 + ATP → D-methylmalonyl-CoA + ADP + Phosphate + H+  (cytosol)
   Genes: cax:CATYP_02640 or cfk:CFRA_01060 or cpeg:CPELA_00985 or cax:CATYP_03875 or tbw:NCTC13354_01641 or cut:CUTER_07020 or cax:CATYP_02605

2. (S)-3-Hydroxyisobutyryl-CoA hydro-lyase (rxn02949_c), EC 4.2.1.17
   Methacrylyl-CoA + H2O ⇌ (S)-3-Hydroxyisobutyryl-CoA  (cytosol)
   Genes: dex:HWD60_13890

3. Unsaturated Acyl-Coa Hydratase (rxn37861_c), EC 4.2.1.17
   2-methyl-3-hydroxy-butyryl-CoA ⇌ Tiglyl-CoA + H2O  (cytosol)
   Genes: dex:HWD60_13890

4. L-3-Amino-isobutanoate:2-oxoglutarate aminotransferase (rxn02926_c), EC 2.6.1.22
   L-3-Amino-isobutyrate + 2-Oxoglutarate ⇌ 3-Oxo-2-methylpropanoate + L-Glutamate  (cytosol)
   Genes: cax:CATYP_07025

5. Valine Transaminase (rxn38055_c), EC 2.6.1.42, 2.6.1.6
   L-Valine + 2-Oxoglutarate ⇌ L-Glutamate + 3-Methyl-2-oxobutanoate  (cytosol)
   Genes: cax:CATYP_07505

6. Isoleucine Transaminase (rxn38053_c), EC 2.6.1.42
   L-Isoleucine + 2-Oxoglutarate ⇌ L-Glutamate + 3MOP  (cytosol)
   Genes: cax:CATYP_07505

7. BRANCHED-CHAINAMINOTRANSFERLEU-RXN (rxn38054_c), EC 2.6.1.42, 2.6.1.6, 2.6.1.67
   L-Leucine + 2-Oxoglutarate ⇌ 4MOP + L-Glutamate  (cytosol)
   Genes: cax:CATYP_07505

8. Isovaleryl-Coa Dehydrogenase (rxn27956_c), EC 1.3.8.4, 1.3.99.10, 1.3.99.3
   Isovaleryl-CoA + FAD ⇌ FADH2 + Dimethylacryloyl-CoA  (cytosol)
   Genes: fsl:EJO69_04790

9. Enoyl-Coa Hydratase, 3-Hydroxyisovaleryl-Coa Forming (rxn35541_c), EC 4.2.1.17
   Dimethylacryloyl-CoA + H2O ⇌ 3-Hydroxyisovaleryl-CoA  (cytosol)
   Genes: dex:HWD60_13890

10. 3-Hydroxy-2-methylpropanoate:NAD+ oxidoreductase (rxn35544_c), EC 1.1.1.31, 1.1.1.35
   (2R)-3-hydroxy-2-methylpropanoate + NAD ⇌ (2S)-2-methyl-3-oxopropanoate + NADH + H+  (cytosol)
   Genes: cax:CATYP_09455 or blut:EW640_11700